AGORA2 Clostridium botulinum E3 str Alaska E43: Reactions with no subsystem
Organism: Clostridium botulinum E3 str Alaska E43
8 reactions and 14 genes.

1. ATP synthase (four protons for one ATP) (ATPS4), EC 3.6.3.14
   ADP [cytosol] + 4 H+ [extracellular space] + phosphate [cytosol] → ATP [cytosol] + H2O [cytosol] + 3 H+ [cytosol]
   Genes: CLH_RS02355 and (WP_003371522.1 or CLH_RS02370) and unknown gene and CLH_RS02360 and CLH_RS02365 and unknown gene and CLH_RS02330 and unknown gene and CLH_RS02350
   MetaNetX MNXR81785

2. flavin reductase (NAD) (FLVRx), EC 1.5.1.36, 1.5.1.41
   H+ + NADH + Riboflavin → NAD+ + Reduced riboflavin  (cytosol)
   Genes: CLH_RS10465
   MetaNetX MNXR82867

3. hydrogen:ferredoxin oxidoreductase (HYD4), EC 1.12.7.2
   Reduced ferredoxin → Oxidized ferredoxin + Hydrogen  (cytosol)

4. NADH dehydrogenase (menaquinone-8 & 0 protons) (NADH10), EC 1.6.5.3
   H+ + Menaquinone 8 + NADH → Menaquinol 8 + NAD+  (cytosol)
   Genes: WP_012449766.1 or WP_012450846.1 or CLH_RS13385 or WP_012450088.1
   MetaNetX MNXR83428

5. NADH dehydrogenase (ubiquinone-8 ) (NADH5), EC 1.6.5.3
   H+ + NADH + Ubiquinone-8 → NAD+ + Ubiquinol-8  (cytosol)
   Genes: WP_012449766.1 or WP_012450846.1 or WP_012450088.1 or CLH_RS13385
   MetaNetX MNXR83430

6. NADH dehydrogenase (demethylmenaquinone-8 & 0 protons) (NADH9), EC 1.6.5.3
   2-Demethylmenaquinone 8 + H+ + NADH → 2-Demethylmenaquinol 8 + NAD+  (cytosol)
   Genes: WP_012450846.1 or CLH_RS13385 or WP_012450088.1 or WP_012449766.1
   MetaNetX MNXR26765

7. sn-glycerol 3-phosphate:quinone oxidoreductase (SNG3PQOR)
   Glycerol 3-phosphate + Chinone ⇌ Dihydroxyacetone phosphate + Hydroquinone  (cytosol)
   Genes: CLH_RS00075 or CLH_RS04720

8. bio1
   0.0030965 10-Formyltetrahydrofolate + 0.0030965 2-Demethylmenaquinone 8 + 0.0030965 5-Methyltetrahydrofolate + 0.0030965 acyl carrier protein + 0.025011 Peptidoglycan polymer (n subunits) + 0.0030965 Adenosylcobalamin + 0.42793 L-alanine + 0.0030965 S-Adenosyl-L-methionine + 0.2467 L-arginine + 0.20083 L-asparagine + 0.20083 L-aspartate + 40.1102 ATP + 0.0030965 calcium(2+) + 0.0030965 Chloride + 0.010648 cardiolipin (tetraoctadecanoyl, n-C18:0) + 0.010648 cardiolipin (14-methyl-hexadecanoyl, anteiso-C17) + 0.010648 cardiolipin (15-methyl-hexadecanoyl, iso-C17) + 0.0030965 CoA + 0.0030965 Co2+ + 0.084104 CTP + 0.0030965 Cu2+ + 0.076147 L-cysteine + 0.023267 dATP + 0.0087814 dCTP + 0.0087814 dGTP + DNA replication + 0.023267 dTTP + 0.0030965 FAD + 0.0030965 Fe2+ + 0.0030965 Fe3+ + 0.21909 L-glutamine + 0.21909 L-glutamate + 0.50987 Glycine + 0.001806 glycerol teichoic acid (n=45), linked, unsubstituted + 0.001806 glycerol teichoic acid (n=45), linked, D-ala substituted + 0.001806 glycerol teichoic acid (n=45), linked, glucose substituted + 0.0030965 Reduced glutathione + 0.13541 GTP + 35.5403 H2O + 0.079264 L-histidine + 0.2418 L-isoleucine + 0.0030965 potassium + 0.37539 L-leucine + 0.28544 L-lysine + 0.1278 L-methionine + 0.0030965 magnesium + 0.0030965 Mn2+ + 0.0030965 Menaquinone 8 + 0.0030965 NAD+ + 0.0030965 NADP+ + 0.010648 phosphatidylethanolamine (dioctadecanoyl, n-C18:0) + 0.010648 Phosphatidylethanolamine (14-methyl-hexadecanoyl, anteiso-C17) + 0.010648 Phosphatidylethanolamine (15-methyl-hexadecanoyl, iso-C17) + 0.010648 Phosphatidylglycerol (dioctadecanoyl, n-C18:0) + 0.010648 Phosphatidylglycerol (14-methyl-hexadecanoyl, anteiso-C17) + 0.010648 Phosphatidylglycerol (15-methyl-hexadecanoyl, iso-C17) + 0.15452 L-phenylalanine + 0.0030965 Protoheme + 0.18435 L-proline + Protein biosynthesis + 0.0030965 Putrescine + 0.0030965 Pyridoxal 5-phosphate + 0.0030965 Ubiquinone-8 + 0.0030965 Riboflavin + RNA transcription + 0.17946 L-serine + 0.0030965 Siroheme + 0.0030965 sulfate + 0.0030965 Spermidine + 0.001885 minor teichoic acid (acetylgalactosamine glucose phosphate, n=30) + 0.001806 teichuronic acid (GlcA + GalNac, 45 repeating unit) + 0.0030965 5,6,7,8-Tetrahydrofolate + 0.0030965 Thiamine diphosphate + 0.21107 L-threonine + 0.047202 L-tryptophan + 0.12068 L-tyrosine + 0.025011 Undecaprenyl diphosphate + 0.001806 UDP-D-glucuronate + 0.090832 UTP + 0.35223 L-valine + 0.0030965 Zinc → 0.025011 Peptidoglycan polymer (n-1 subunits) + 40 ADP + 0.0030965 apoprotein + Produced biomass + 0.0030965 Cobinamide + 0.0030965 5,6-Dimethylbenzimidazole + 40 H+ + 39.9969 phosphate + 0.48462 Diphosphate  (cytosol)